Pathway: Purine metabolism - Yersinia hibernica LC20
KEGG pathway yel00230
Organism: Yersinia hibernica LC20 (Prokaryotes > Bacteria > Enterobacteria > Yersinia)
The steps and any description are KEGG's general ones. This genome's genes are matched to them by orthology.
Only part of this genome's gene assignments is listed here.
Class: Metabolism > Nucleotide metabolism

## De novo purine biosynthesis, PRPP + glutamine => IMP (module M00048, complete in this genome)
1. 5-Phospho-alpha-D-ribose 1-diphosphate + L-Glutamine => 5-Phosphoribosylamine. 5-Phosphoribosylamine + Diphosphate + L-Glutamate <=> L-Glutamine + 5-Phospho-alpha-D-ribose 1-diphosphate + H2O (R01072, EC 2.4.2.14). Catalysed by amidophosphoribosyltransferase: LC20_03725.
2. 5-Phosphoribosylamine => 5'-Phosphoribosylglycinamide. ATP + 5-Phosphoribosylamine + Glycine <=> ADP + Orthophosphate + 5'-Phosphoribosylglycinamide (R04144, EC 6.3.4.13). Catalysed by phosphoribosylamine---glycine ligase: LC20_04927.
3. 5'-Phosphoribosylglycinamide => 5'-Phosphoribosyl-N-formylglycinamide. 10-Formyltetrahydrofolate + 5'-Phosphoribosylglycinamide <=> Tetrahydrofolate + 5'-Phosphoribosyl-N-formylglycinamide (R04325, EC 2.1.2.2). Catalysed by phosphoribosylglycinamide formyltransferase 1: LC20_04026. Alternatively: Formate + ATP + 5'-Phosphoribosylglycinamide <=> ADP + Orthophosphate + 5'-Phosphoribosyl-N-formylglycinamide (R06974, EC 6.3.1.21). Catalysed by phosphoribosylglycinamide formyltransferase 2: LC20_03145.
4. 5'-Phosphoribosyl-N-formylglycinamide => 2-(Formamido)-N1-(5'-phosphoribosyl)acetamidine. ATP + 5'-Phosphoribosyl-N-formylglycinamide + L-Glutamine + H2O <=> ADP + Orthophosphate + 2-(Formamido)-N1-(5'-phosphoribosyl)acetamidine + L-Glutamate (R04463, EC 6.3.5.3). Catalysed by phosphoribosylformylglycinamidine synthase: LC20_04135.
5. 2-(Formamido)-N1-(5'-phosphoribosyl)acetamidine => Aminoimidazole ribotide. ATP + 2-(Formamido)-N1-(5'-phosphoribosyl)acetamidine <=> ADP + Orthophosphate + Aminoimidazole ribotide (R04208, EC 6.3.3.1). Catalysed by phosphoribosylformylglycinamidine cyclo-ligase: LC20_04025.
6. Aminoimidazole ribotide => 5-Carboxyamino-1-(5-phospho-D-ribosyl)imidazole. ATP + Aminoimidazole ribotide + HCO3- <=> ADP + Orthophosphate + 5-Carboxyamino-1-(5-phospho-D-ribosyl)imidazole (R07404, EC 6.3.4.18). Catalysed by 5-(carboxyamino)imidazole ribonucleotide synthase: LC20_01485.
7. 5-Carboxyamino-1-(5-phospho-D-ribosyl)imidazole <=> 1-(5-Phospho-D-ribosyl)-5-amino-4-imidazolecarboxylate (R07405, EC 5.4.99.18). Catalysed by 5-(carboxyamino)imidazole ribonucleotide mutase: purE (LC20_01487).
8. 1-(5-Phospho-D-ribosyl)-5-amino-4-imidazolecarboxylate <=> 1-(5'-Phosphoribosyl)-5-amino-4-(N-succinocarboxamide)-imidazole. ATP + 1-(5-Phospho-D-ribosyl)-5-amino-4-imidazolecarboxylate + L-Aspartate <=> ADP + Orthophosphate + 1-(5'-Phosphoribosyl)-5-amino-4-(N-succinocarboxamide)-imidazole (R04591, EC 6.3.2.6). Catalysed by phosphoribosylaminoimidazole-succinocarboxamide synthase: LC20_04012.
9. 1-(5'-Phosphoribosyl)-5-amino-4-(N-succinocarboxamide)-imidazole <=> 1-(5'-Phosphoribosyl)-5-amino-4-imidazolecarboxamide. 1-(5'-Phosphoribosyl)-5-amino-4-(N-succinocarboxamide)-imidazole <=> Fumarate + 1-(5'-Phosphoribosyl)-5-amino-4-imidazolecarboxamide (R04559, EC 4.3.2.2). Catalysed by adenylosuccinate lyase: LC20_03311.
10. 1-(5'-Phosphoribosyl)-5-amino-4-imidazolecarboxamide => 1-(5'-Phosphoribosyl)-5-formamido-4-imidazolecarboxamide. 10-Formyltetrahydrofolate + 1-(5'-Phosphoribosyl)-5-amino-4-imidazolecarboxamide <=> Tetrahydrofolate + 1-(5'-Phosphoribosyl)-5-formamido-4-imidazolecarboxamide (R04560, EC 2.1.2.3). Catalysed by phosphoribosylaminoimidazolecarboxamide formyltransferase / IMP cyclohydrolase: purH (LC20_04926).
11. 1-(5'-Phosphoribosyl)-5-formamido-4-imidazolecarboxamide <=> IMP. IMP + H2O <=> 1-(5'-Phosphoribosyl)-5-formamido-4-imidazolecarboxamide (R01127, EC 3.5.4.10). Catalysed by phosphoribosylaminoimidazolecarboxamide formyltransferase / IMP cyclohydrolase: purH.

## Guanine ribonucleotide biosynthesis, IMP => GDP,GTP (module M00050, complete in this genome)
1. IMP => Xanthosine 5'-phosphate. IMP + NAD+ + H2O <=> Xanthosine 5'-phosphate + NADH + H+ (R01130, EC 1.1.1.205). Catalysed by IMP dehydrogenase: LC20_04079.
2. Xanthosine 5'-phosphate => GMP. ATP + Xanthosine 5'-phosphate + Ammonia <=> AMP + Diphosphate + GMP (R01230, EC 6.3.5.2). Catalysed by GMP synthase (glutamine-hydrolysing): guaA (LC20_04077). Alternatively: ATP + Xanthosine 5'-phosphate + L-Glutamine + H2O <=> AMP + Diphosphate + GMP + L-Glutamate (R01231, EC 6.3.5.2). Catalysed by GMP synthase (glutamine-hydrolysing): guaA.
3. GMP <=> GDP. ATP + GMP <=> ADP + GDP (R00332, EC 2.7.4.8). Catalysed by guanylate kinase: LC20_05224.
4. GDP <=> GTP. ATP + GDP <=> ADP + GTP (R00330, EC 2.7.4.6). Catalysed by nucleoside-diphosphate kinase: LC20_04093.

## Adenine ribonucleotide biosynthesis, IMP => ADP,ATP (module M00049, complete in this genome)
1. IMP => N6-(1,2-Dicarboxyethyl)-AMP. GTP + IMP + L-Aspartate <=> GDP + Orthophosphate + N6-(1,2-Dicarboxyethyl)-AMP (R01135, EC 6.3.4.4). Catalysed by adenylosuccinate synthase: LC20_04795.
2. N6-(1,2-Dicarboxyethyl)-AMP => AMP. N6-(1,2-Dicarboxyethyl)-AMP <=> Fumarate + AMP (R01083, EC 4.3.2.2). Catalysed by adenylosuccinate lyase: LC20_03311.
3. AMP <=> ADP. ATP + AMP <=> 2 ADP (R00127, EC 2.7.4.3). Catalysed by adenylate kinase: LC20_01452.
4. ADP <=> ATP. ATP + NDP <=> ADP + Nucleoside triphosphate (R00331, EC 2.7.4.6). Catalysed by nucleoside-diphosphate kinase: LC20_04093.

## Deoxyribonucleotide biosynthesis, ADP/GDP/CDP/UDP => dATP/dGTP/dCTP/dUTP (module M00053, complete in this genome)
1. ADP => dADP. dADP + Thioredoxin disulfide + H2O <=> Thioredoxin + ADP (R02017, EC 1.17.4.1). Catalysed by ribonucleoside-diphosphate reductase alpha chain: LC20_03651, LC20_04239; ribonucleoside-diphosphate reductase beta chain: LC20_03652, nrdF (LC20_04240).
2. dADP <=> dATP. ATP + dADP <=> ADP + dATP (R01137, EC 2.7.4.6). Catalysed by nucleoside-diphosphate kinase: LC20_04093.
3. New starting compound: GDP => dGDP. dGDP + Thioredoxin disulfide + H2O <=> GDP + Thioredoxin (R02019, EC 1.17.4.1). Catalysed by ribonucleoside-diphosphate reductase alpha chain: LC20_03651, LC20_04239; ribonucleoside-diphosphate reductase beta chain: LC20_03652, nrdF.
4. dGDP <=> dGTP. ATP + dGDP <=> ADP + dGTP (R01857, EC 2.7.4.6). Catalysed by nucleoside-diphosphate kinase: LC20_04093.
5. New starting compound: CDP => dCDP. dCDP + Thioredoxin disulfide + H2O <=> Thioredoxin + CDP (R02024, EC 1.17.4.1). Catalysed by ribonucleoside-diphosphate reductase alpha chain: LC20_03651, LC20_04239; ribonucleoside-diphosphate reductase beta chain: LC20_03652, nrdF.
6. dCDP => dCTP. ATP + dCDP <=> ADP + dCTP (R02326, EC 2.7.4.6). Catalysed by nucleoside-diphosphate kinase: LC20_04093.
7. New starting compound: UDP => dUDP. dUDP + Thioredoxin disulfide + H2O <=> Thioredoxin + UDP (R02018, EC 1.17.4.1). Catalysed by ribonucleoside-diphosphate reductase alpha chain: LC20_03651, LC20_04239; ribonucleoside-diphosphate reductase beta chain: LC20_03652, nrdF.
8. dUDP => dUTP. ATP + dUDP <=> ADP + dUTP (R02331, EC 2.7.4.6). Catalysed by nucleoside-diphosphate kinase: LC20_04093.

## Adenine ribonucleotide degradation, AMP => Urate (module M00958, partly present)
1. AMP => IMP. Reaction R00181.
2. IMP => Inosine. IMP + H2O <=> Inosine + Orthophosphate (R01126, EC 3.1.3.5). Catalysed by 5'-nucleotidase: LC20_01633; 5'/3'-nucleotidase: LC20_04390; 5'-nucleotidase / UDP-sugar diphosphatase: ushA (LC20_01470).
3. From the substrate of step 1: AMP => Adenosine. AMP + H2O <=> Adenosine + Orthophosphate (R00183, EC 3.1.3.5). Catalysed by 5'-nucleotidase: LC20_01633; 5'/3'-nucleotidase: LC20_04390; 5'-nucleotidase / UDP-sugar diphosphatase: ushA.
4. Adenosine => Inosine. Adenosine + H2O <=> Inosine + Ammonia (R01560, EC 3.5.4.4). Catalysed by adenosine deaminase: LC20_02685; purine-nucleoside/S-methyl-5'-thioadenosine phosphorylase / adenosine deaminase: LC20_04256.
5. Inosine <=> Hypoxanthine. Inosine + Orthophosphate <=> Hypoxanthine + alpha-D-Ribose 1-phosphate (R01863, EC 2.4.2.1). Catalysed by purine-nucleoside phosphorylase: deoD (LC20_04602); purine-nucleoside/S-methyl-5'-thioadenosine phosphorylase / adenosine deaminase: LC20_04256; purine/pyrimidine-nucleoside phosphorylase: LC20_01322.
6. Hypoxanthine => Xanthine. Reaction R01768 or R01769.
7. Xanthine => Urate. Reaction R02103 or R02107.

## Guanine ribonucleotide degradation, GMP => Urate (module M00959, partly present)
1. GMP => Guanosine. GMP + H2O <=> Guanosine + Orthophosphate (R01227, EC 3.1.3.5). Catalysed by 5'-nucleotidase: LC20_01633; 5'/3'-nucleotidase: LC20_04390; 5'-nucleotidase / UDP-sugar diphosphatase: ushA.
2. Guanosine <=> Guanine. Guanosine + Orthophosphate <=> Guanine + alpha-D-Ribose 1-phosphate (R02147, EC 2.4.2.1). Catalysed by purine-nucleoside phosphorylase: deoD; purine-nucleoside/S-methyl-5'-thioadenosine phosphorylase / adenosine deaminase: LC20_04256; purine/pyrimidine-nucleoside phosphorylase: LC20_01322.
3. Guanine => Xanthine. Reaction R01676.
4. Xanthine => Urate. Reaction R02103 or R02107.

## Further reactions
- D-Ribose 5-phosphate => 5-Phospho-alpha-D-ribose 1-diphosphate. ATP + D-Ribose 5-phosphate <=> AMP + 5-Phospho-alpha-D-ribose 1-diphosphate (R01049, EC 2.7.6.1). Catalysed by ribose-phosphate pyrophosphokinase: LC20_02392.
- 1-(5'-Phosphoribosyl)-5-amino-4-imidazolecarboxamide <=> 5-Amino-4-imidazolecarboxyamide. 1-(5'-Phosphoribosyl)-5-amino-4-imidazolecarboxamide + Diphosphate <=> 5-Amino-4-imidazolecarboxyamide + 5-Phospho-alpha-D-ribose 1-diphosphate (R04378, EC 2.4.2.7). Catalysed by adenine phosphoribosyltransferase: LC20_01446.
- AMP => Adenine. AMP + H2O <=> Adenine + D-Ribose 5-phosphate (R00182, EC 3.2.2.4). Catalysed by AMP nucleosidase: LC20_02740; pyrimidine/purine-5'-nucleotide nucleosidase: LC20_06890.
- Hypoxanthine => IMP. IMP + Diphosphate <=> Hypoxanthine + 5-Phospho-alpha-D-ribose 1-diphosphate (R01132, EC 2.4.2.8). Catalysed by hypoxanthine phosphoribosyltransferase: LC20_04448.
- Adenine <=> Deoxyadenosine. Deoxyadenosine + Orthophosphate <=> Adenine + 2-Deoxy-D-ribose 1-phosphate (R02557, EC 2.4.2.1). Catalysed by purine-nucleoside phosphorylase: deoD.
- dAMP <=> dADP. ATP + dAMP <=> ADP + dADP (R01547, EC 2.7.4.3). Catalysed by adenylate kinase: LC20_01452.
- dAMP <=> Deoxyadenosine. dAMP + H2O <=> Deoxyadenosine + Orthophosphate (R02088, EC 3.1.3.5, 3.1.3.89). Catalysed by 5'-nucleotidase: LC20_01633; 5'/3'-nucleotidase: LC20_04390; 5'-nucleotidase: LC20_00463, LC20_03939; 5'-deoxynucleotidase: LC20_03700; 5'-nucleotidase / UDP-sugar diphosphatase: ushA.
- Deoxyadenosine => Deoxyinosine. Deoxyadenosine + H2O <=> Deoxyinosine + Ammonia (R02556, EC 3.5.4.4). Catalysed by adenosine deaminase: LC20_02685.
- Deoxyinosine <=> Hypoxanthine. Deoxyinosine + Orthophosphate <=> Hypoxanthine + 2-Deoxy-D-ribose 1-phosphate (R02748, EC 2.4.2.1). Catalysed by purine-nucleoside phosphorylase: deoD.
- AMP <=> Adenine. AMP + Diphosphate <=> Adenine + 5-Phospho-alpha-D-ribose 1-diphosphate (R00190, EC 2.4.2.7). Catalysed by adenine phosphoribosyltransferase: LC20_01446.
- Inosine <=> IMP. ATP + Inosine <=> ADP + IMP (R01131, EC 2.7.1.73). Catalysed by inosine kinase: LC20_01465.
- Adenosine <=> Adenine. Adenosine + Orthophosphate <=> Adenine + alpha-D-Ribose 1-phosphate (R01561, EC 2.4.2.1). Catalysed by purine-nucleoside phosphorylase: deoD; purine-nucleoside/S-methyl-5'-thioadenosine phosphorylase / adenosine deaminase: LC20_04256; purine/pyrimidine-nucleoside phosphorylase: LC20_01322.
- Xanthine => Xanthosine 5'-phosphate. Xanthosine 5'-phosphate + Diphosphate <=> Xanthine + 5-Phospho-alpha-D-ribose 1-diphosphate (R02142, EC 2.4.2.22, 2.4.2.8). Catalysed by hypoxanthine phosphoribosyltransferase: LC20_04448; xanthine phosphoribosyltransferase: LC20_01298.
- Xanthosine 5'-phosphate => Xanthosine. Xanthosine 5'-phosphate + H2O <=> Xanthosine + Orthophosphate (R02719, EC 3.1.3.5). Catalysed by 5'-nucleotidase: LC20_01633; 5'/3'-nucleotidase: LC20_04390; 5'-nucleotidase / UDP-sugar diphosphatase: ushA.
- Xanthosine <=> Xanthine. Xanthosine + Orthophosphate <=> Xanthine + alpha-D-Ribose 1-phosphate (R02297, EC 2.4.2.1). Catalysed by purine-nucleoside phosphorylase: deoD; purine/pyrimidine-nucleoside phosphorylase: LC20_01322.
- Allantoate => (S)-Ureidoglycine. Allantoate + H2O <=> (S)-Ureidoglycine + Ammonia + CO2 (R02423, EC 3.5.3.9). Catalysed by allantoate deiminase: LC20_01259.
- (S)-Ureidoglycolate <=> Urea + Glyoxylate. (S)-Ureidoglycolate <=> Glyoxylate + Urea (R00776, EC 4.3.2.3). Catalysed by ureidoglycolate lyase: LC20_00097.
- Oxalureate => Oxamate + Carbamoyl phosphate. Carbamoyl phosphate + Oxamate <=> Orthophosphate + Oxalureate (R02937, EC 2.1.3.5). Catalysed by oxamate carbamoyltransferase: LC20_01247.
- Oxamate => Oxalate + Ammonia. Oxamate + H2O <=> Oxalate + Ammonia (R11617, EC 3.5.1.126). Catalysed by oxamate amidohydrolase: LC20_06955.
- (S)-Ureidoglycine => Glycine + Oxalureate. (S)-Ureidoglycine + Glyoxylate <=> Glycine + Oxalureate (R10908, EC 2.6.1.112). Catalysed by (S)-ureidoglycine---glyoxylate transaminase: LC20_01258.
- P1,P4-Bis(5'-adenosyl)tetraphosphate => ADP. P1,P4-Bis(5'-adenosyl)tetraphosphate + H2O <=> 2 ADP (R00125, EC 3.6.1.41). Catalysed by bis(5'-nucleosyl)-tetraphosphatase (symmetrical): apaH (LC20_04551).
- ATP => AMP. ATP + H2O <=> AMP + Diphosphate (R00087, EC 3.6.1.9). Catalysed by nucleoside triphosphate diphosphatase: LC20_04415.
- ATP => 3',5'-Cyclic AMP. ATP <=> 3',5'-Cyclic AMP + Diphosphate (R00089, EC 4.6.1.1). Catalysed by adenylate cyclase, class 1: LC20_05054; adenylate cyclase, class 2: cyaB (LC20_01838).
- 3',5'-Cyclic AMP => AMP. 3',5'-Cyclic AMP + H2O <=> AMP (R00191, EC 3.1.4.17, 3.1.4.53). Catalysed by 3',5'-cyclic-nucleotide phosphodiesterase: LC20_01666; 3',5'-cyclic-AMP phosphodiesterase: LC20_00796.
- ATP => dATP. ATP + Formate <=> dATP + CO2 + H2O (R11634, EC 1.1.98.6). Catalysed by ribonucleoside-triphosphate reductase (formate): LC20_04696.
- GMP => IMP. IMP + Ammonia + NADP+ <=> GMP + NADPH + H+ (R01134, EC 1.7.1.7). Catalysed by GMP reductase: LC20_04488.
- GMP <=> Guanosine. ATP + Guanosine <=> ADP + GMP (R01228, EC 2.7.1.73). Catalysed by inosine kinase: LC20_01465.
- Guanine => GMP. GMP + Diphosphate <=> Guanine + 5-Phospho-alpha-D-ribose 1-diphosphate (R01229, EC 2.4.2.22, 2.4.2.8). Catalysed by hypoxanthine phosphoribosyltransferase: LC20_04448; xanthine phosphoribosyltransferase: LC20_01298.
- dGTP => dGMP. dGTP + H2O <=> dGMP + Diphosphate (R01855, EC 3.6.1.-). Catalysed by XTP/dITP diphosphohydrolase: LC20_01022.
- dGMP <=> Deoxyguanosine. dGMP + H2O <=> Deoxyguanosine + Orthophosphate (R01968, EC 3.1.3.5, 3.1.3.89). Catalysed by 5'-nucleotidase: LC20_01633; 5'/3'-nucleotidase: LC20_04390; 5'-nucleotidase: LC20_00463, LC20_03939; 5'-deoxynucleotidase: LC20_03700; 5'-nucleotidase / UDP-sugar diphosphatase: ushA.
- dGMP <=> dGDP. ATP + dGMP <=> ADP + dGDP (R02090, EC 2.7.4.8). Catalysed by guanylate kinase: LC20_05224.
- N6-Succino-2-amino-2'-deoxyadenylate => dZMP. N6-Succino-2-amino-2'-deoxyadenylate <=> dZMP + Fumarate (R12851, EC 4.3.2.2). Catalysed by adenylosuccinate lyase: LC20_03311.
- dZMP => dZDP. dZMP + ATP <=> dZDP + ADP (R12852, EC 2.7.4.8). Catalysed by guanylate kinase: LC20_05224.
- dZDP => dZTP. dZDP + ATP <=> dZTP + ADP (R12853, EC 2.7.4.6). Catalysed by nucleoside-diphosphate kinase: LC20_04093.
- Deoxyguanosine <=> Guanine. Deoxyguanosine + Orthophosphate <=> Guanine + 2-Deoxy-D-ribose 1-phosphate (R01969, EC 2.4.2.1). Catalysed by purine-nucleoside phosphorylase: deoD.
- dGTP => Deoxyguanosine. dGTP + H2O <=> Deoxyguanosine + Triphosphate (R01856, EC 3.1.5.1). Catalysed by dGTPase: LC20_04421.
- GTP => GMP. GTP + H2O <=> GMP + Diphosphate (R00426, EC 3.6.1.9). Catalysed by nucleoside triphosphate diphosphatase: LC20_04415.
- GTP => Guanosine 3'-diphosphate 5'-triphosphate. ATP + GTP <=> AMP + Guanosine 3'-diphosphate 5'-triphosphate (R00429, EC 2.7.6.5). Catalysed by GTP pyrophosphokinase: LC20_04417; GTP diphosphokinase / guanosine-3',5'-bis(diphosphate) 3'-diphosphatase: LC20_05226.
- Guanosine 3'-diphosphate 5'-triphosphate <=> Guanosine 3',5'-bis(diphosphate). Guanosine 3'-diphosphate 5'-triphosphate + H2O <=> Guanosine 3',5'-bis(diphosphate) + Orthophosphate (R03409, EC 3.6.1.11, 3.6.1.40). Catalysed by exopolyphosphatase / guanosine-5'-triphosphate,3'-diphosphate pyrophosphatase: LC20_04032, LC20_05079.
- Guanosine 3',5'-bis(diphosphate) <=> GDP. Guanosine 3',5'-bis(diphosphate) + H2O <=> GDP + Diphosphate (R00336, EC 3.1.7.2). Catalysed by GTP diphosphokinase / guanosine-3',5'-bis(diphosphate) 3'-diphosphatase: LC20_05226.
- GTP => 3',5'-Cyclic GMP. GTP <=> 3',5'-Cyclic GMP + Diphosphate (R00434, EC 4.6.1.1). Catalysed by adenylate cyclase, class 1: LC20_05054; adenylate cyclase, class 2: cyaB.
- 3',5'-Cyclic GMP => GMP. 3',5'-Cyclic GMP + H2O <=> GMP (R01234, EC 3.1.4.17). Catalysed by 3',5'-cyclic-nucleotide phosphodiesterase: LC20_01666.
- GTP => dGTP. GTP + Formate <=> dGTP + CO2 + H2O (R11633, EC 1.1.98.6). Catalysed by ribonucleoside-triphosphate reductase (formate): LC20_04696.
- ITP => IDP. ITP + H2O <=> IDP + Orthophosphate (R00719, EC 3.6.1.73). Catalysed by inosine/xanthosine triphosphatase: yjjX (LC20_04586).
- IDP <=> ITP. ATP + IDP <=> ADP + ITP (R00722, EC 2.7.4.6). Catalysed by nucleoside-diphosphate kinase: LC20_04093.
- ITP => IMP. ITP + H2O <=> IMP + Diphosphate (R00720, EC 3.6.1.66). Catalysed by XTP/dITP diphosphohydrolase: LC20_01022; nucleoside triphosphate diphosphatase: LC20_04415.
- ADP-ribose => D-Ribose 5-phosphate. ADP-ribose + H2O <=> AMP + D-Ribose 5-phosphate (R01054, EC 3.6.1.13, 3.6.1.-). Catalysed by ADP-ribose diphosphatase: LC20_00798; ADP compounds hydrolase: LC20_00269.
- alpha-D-Ribose 1-phosphate <=> D-Ribose 5-phosphate (R01057, EC 5.4.2.2, 5.4.2.7). Catalysed by phosphoglucomutase: LC20_01651; phosphopentomutase: LC20_01434, deoB (LC20_04603).
- XTP => Xanthosine 5'-phosphate. XTP + H2O <=> Xanthosine 5'-phosphate + Diphosphate (R02720, EC 3.6.1.66). Catalysed by XTP/dITP diphosphohydrolase: LC20_01022.
- dIDP <=> dITP. ATP + dIDP <=> ADP + dITP (R03530, EC 2.7.4.6). Catalysed by nucleoside-diphosphate kinase: LC20_04093.
- dITP => 2'-Deoxyinosine 5'-phosphate. dITP + H2O <=> 2'-Deoxyinosine 5'-phosphate + Diphosphate (R03531, EC 3.6.1.66). Catalysed by XTP/dITP diphosphohydrolase: LC20_01022.
- 2',3'-Cyclic AMP => 3'-AMP. 2',3'-Cyclic AMP + H2O <=> 3'-AMP (R03537, EC 3.1.4.16). Catalysed by 2',3'-cyclic-nucleotide 2'-phosphodiesterase / 3'-nucleotidase: LC20_01686, cpdB (LC20_04778).
- 3'-AMP => Adenosine. 3'-AMP + H2O <=> Adenosine + Orthophosphate (R01562, EC 3.1.3.6). Catalysed by 2',3'-cyclic-nucleotide 2'-phosphodiesterase / 3'-nucleotidase: LC20_01686, cpdB; 5'/3'-nucleotidase: LC20_04390.
- 2',3'-Cyclic GMP => Guanosine 3'-phosphate. 2',3'-Cyclic GMP + H2O <=> Guanosine 3'-phosphate (R05135, EC 3.1.4.16). Catalysed by 2',3'-cyclic-nucleotide 2'-phosphodiesterase / 3'-nucleotidase: LC20_01686, cpdB.
- Guanosine 3'-phosphate => Guanosine. Guanosine 3'-phosphate + H2O <=> Guanosine + Orthophosphate (R02148, EC 3.1.3.6). Catalysed by 2',3'-cyclic-nucleotide 2'-phosphodiesterase / 3'-nucleotidase: LC20_01686, cpdB; 5'/3'-nucleotidase: LC20_04390.
- Sulfate => Adenylyl sulfate. ATP + Sulfate <=> Diphosphate + Adenylyl sulfate (R00529, EC 2.7.7.4). Catalysed by sulfate adenylyltransferase subunit 1: LC20_04401; sulfate adenylyltransferase subunit 2: LC20_04402.
- Adenylyl sulfate => 3'-Phosphoadenylyl sulfate. ATP + Adenylyl sulfate <=> ADP + 3'-Phosphoadenylyl sulfate (R00509, EC 2.7.1.25). Catalysed by adenylylsulfate kinase: cysC (LC20_04400).

## Modules complete in this genome
- De novo purine biosynthesis, PRPP + glutamine => IMP (M00048)
- Adenine ribonucleotide biosynthesis, IMP => ADP,ATP (M00049)
- Guanine ribonucleotide biosynthesis, IMP => GDP,GTP (M00050)
- Deoxyribonucleotide biosynthesis, ADP/GDP/CDP/UDP => dATP/dGTP/dCTP/dUTP (M00053)
- PRPP biosynthesis, ribose-5P => PRPP (M00005)
